B_producta (DriesClose/Validation-PaRMMoSaHN): glycolysis III (from glucose)
Organism: an organism or community that the file does not name
42 reactions and 17 genes.

- D-Glucose + ATP → H+ + ADP + D-glucose-6-phosphate in the cytosol. ATP:D-glucose 6-phosphotransferase (EC 2.7.1.1, 2.7.1.2), encoded by OCPOBL_00040 or OCPOBL_02520.
- D-glucose-6-phosphate ⇌ D-fructose-6-phosphate in the cytosol. D-glucose-6-phosphate aldose-ketose-isomerase (EC 5.3.1.9), encoded by OCPOBL_16605 or OCPOBL_20340.
- ATP + D-fructose-6-phosphate → H+ + ADP + D-fructose-1,6-bisphosphate in the cytosol. ATP:D-fructose-6-phosphate 1-phosphotransferase (EC 2.7.1.11), encoded by OCPOBL_20370 or OCPOBL_22900.
- D-fructose-1,6-bisphosphate ⇌ Glycerone-phosphate + Glyceraldehyde3-phosphate in the cytosol. D-fructose-1,6-bisphosphate D-glyceraldehyde-3-phosphate-lyase (glycerone-phosphate-forming) (EC 4.1.2.13, 4.1.2.7), encoded by OCPOBL_10280 or OCPOBL_11125 or OCPOBL_14685 or OCPOBL_21585.
- Glyceraldehyde3-phosphate ⇌ Glycerone-phosphate in the cytosol. D-glyceraldehyde-3-phosphate aldose-ketose-isomerase (EC 5.3.1.1), encoded by OCPOBL_03765.
- Sedoheptulose 1,7-bisphosphate ⇌ Glycerone-phosphate + D-Erythrose4-phosphate in the cytosol. Sedoheptulose 1,7-bisphosphate D-glyceraldehyde-3-phosphate-lyase (EC 4.1.2.13, 4.1.2.7), encoded by OCPOBL_10280 or OCPOBL_11125 or OCPOBL_14685 or OCPOBL_21585.
- D-fructose-1-phosphate ⇌ Glycerone-phosphate + D-Glyceraldehyde in the cytosol. D-Fructose 1-phosphate D-glyceraldehyde-3-phosphate-lyase (EC 4.1.2.13, 4.1.2.7), encoded by OCPOBL_10280 or OCPOBL_11125 or OCPOBL_14685 or OCPOBL_21585.
- 1,6-di-O-phosphonato-beta-D-fructofuranose ⇌ Glycerone-phosphate + Glyceraldehyde3-phosphate in the cytosol. beta-D-fructose-1,6-bisphosphate D-glyceraldehyde-3-phosphate-lyase (glycerone-phosphate-forming) (EC 4.1.2.13, 4.1.2.7), encoded by OCPOBL_10280 or OCPOBL_11125 or OCPOBL_14685 or OCPOBL_21585.
- Phosphate + NAD + Glyceraldehyde3-phosphate ⇌ H+ + NADH + 1,3-Bisphospho-D-glycerate in the cytosol. D-Glyceraldehyde-3-phosphate:NAD+ oxidoreductase(phosphorylating) (EC 1.2.1.12), encoded by OCPOBL_03755.
- ATP + 3-Phosphoglycerate ⇌ ADP + 1,3-Bisphospho-D-glycerate in the cytosol. ATP:3-phospho-D-glycerate 1-phosphotransferase (EC 2.7.2.3), encoded by OCPOBL_03760.
- CTP + D-fructose-6-phosphate → H+ + CDP + D-fructose-1,6-bisphosphate in the cytosol. CTP:D-fructose-6-phosphate 1-phosphotransferase (EC 2.7.1.11), encoded by OCPOBL_20370 or OCPOBL_22900.
- H+ + Phosphoenolpyruvate + CDP → Pyruvate + CTP in the cytosol. CTP:pyruvate 2-O-phosphotransferase (EC 2.7.1.40), encoded by OCPOBL_28815.
- CTP + Sedoheptulose7-phosphate → H+ + CDP + Sedoheptulose 1,7-bisphosphate in the cytosol. CTP:Sedoheptulose 7-phosphate 1-phosphotransferase (EC 2.7.1.11), encoded by OCPOBL_20370 or OCPOBL_22900.
- CTP + D-Tagatose 6-phosphate → H+ + CDP + D-Tagatose 1,6-biphosphate in the cytosol. CTP:D-Tagatose 6-phosphate 1-phosphotransferase (EC 2.7.1.11), encoded by OCPOBL_20370 or OCPOBL_22900.
- CTP + 6-O-phosphonato-beta-D-fructofuranose → H+ + CDP + 1,6-di-O-phosphonato-beta-D-fructofuranose in the cytosol. CTP:D-fructose-6-phosphate 1-phosphotransferase (EC 2.7.1.11), encoded by OCPOBL_20370 or OCPOBL_22900.
- UTP + D-fructose-6-phosphate → H+ + UDP + D-fructose-1,6-bisphosphate in the cytosol. UTP:D-fructose-6-phosphate 1-phosphotransferase (EC 2.7.1.11), encoded by OCPOBL_20370 or OCPOBL_22900.
- ITP + D-fructose-6-phosphate → H+ + IDP + D-fructose-1,6-bisphosphate in the cytosol. ITP:D-fructose-6-phosphate 1-phosphotransferase (EC 2.7.1.11), encoded by OCPOBL_20370 or OCPOBL_22900.
- H+ + Phosphoenolpyruvate + IDP → Pyruvate + ITP in the cytosol. ITP:pyruvate 2-O-phosphotransferase (EC 2.7.1.40), encoded by OCPOBL_28815.
- ITP + Sedoheptulose7-phosphate → H+ + IDP + Sedoheptulose 1,7-bisphosphate in the cytosol. ITP:Sedoheptulose 7-phosphate 1-phosphotransferase (EC 2.7.1.11), encoded by OCPOBL_20370 or OCPOBL_22900.
- ITP + D-Tagatose 6-phosphate → H+ + IDP + D-Tagatose 1,6-biphosphate in the cytosol. ITP:D-Tagatose 6-phosphate 1-phosphotransferase (EC 2.7.1.11), encoded by OCPOBL_20370 or OCPOBL_22900.
- ITP + 6-O-phosphonato-beta-D-fructofuranose → H+ + IDP + 1,6-di-O-phosphonato-beta-D-fructofuranose in the cytosol. ITP:D-fructose-6-phosphate 1-phosphotransferase (EC 2.7.1.11), encoded by OCPOBL_20370 or OCPOBL_22900.
- beta-D-Glucose 6-phosphate ⇌ D-fructose-6-phosphate in the cytosol. beta-D-Glucose 6-phosphate ketol-isomerase (EC 5.3.1.9), encoded by OCPOBL_16605 or OCPOBL_20340.
- D-glucose-6-phosphate ⇌ beta-D-Glucose 6-phosphate in the cytosol. alpha-D-Glucose 6-phosphate ketol-isomerase (EC 5.3.1.9), encoded by OCPOBL_16605 or OCPOBL_20340.
- 2-Phospho-D-glycerate ⇌ H2O + Phosphoenolpyruvate in the cytosol. 2-phospho-D-glycerate hydro-lyase (phosphoenolpyruvate-forming) (EC 4.2.1.11), encoded by OCPOBL_03835.
- H+ + ADP + Phosphoenolpyruvate → Pyruvate + ATP in the cytosol. ATP:pyruvate 2-O-phosphotransferase (EC 2.7.1.40), encoded by OCPOBL_28815.
- H+ + Phosphoenolpyruvate + GDP → Pyruvate + GTP in the cytosol. GTP:pyruvate 2-O-phosphotransferase (EC 2.7.1.40), encoded by OCPOBL_28815.
- H+ + UDP + Phosphoenolpyruvate → Pyruvate + UTP in the cytosol. UTP:pyruvate 2-O-phosphotransferase (EC 2.7.1.40), encoded by OCPOBL_28815.
- UTP + Sedoheptulose7-phosphate → H+ + UDP + Sedoheptulose 1,7-bisphosphate in the cytosol. UTP:Sedoheptulose 7-phosphate 1-phosphotransferase (EC 2.7.1.11), encoded by OCPOBL_20370 or OCPOBL_22900.
- UTP + D-Tagatose 6-phosphate → H+ + UDP + D-Tagatose 1,6-biphosphate in the cytosol. UTP:D-Tagatose 6-phosphate 1-phosphotransferase (EC 2.7.1.11), encoded by OCPOBL_20370 or OCPOBL_22900.
- UTP + 6-O-phosphonato-beta-D-fructofuranose → H+ + UDP + 1,6-di-O-phosphonato-beta-D-fructofuranose in the cytosol. UTP:D-fructose-6-phosphate 1-phosphotransferase (EC 2.7.1.11), encoded by OCPOBL_20370 or OCPOBL_22900.
- H+ + Phosphoenolpyruvate + dADP → Pyruvate + dATP in the cytosol. dATP:pyruvate 2-O-phosphotransferase (EC 2.7.1.40), encoded by OCPOBL_28815.
- H+ + Phosphoenolpyruvate + dGDP → Pyruvate + dGTP in the cytosol. dGTP:pyruvate 2-O-phosphotransferase (EC 2.7.1.40), encoded by OCPOBL_28815.
- H+ + Phosphoenolpyruvate + NDP → Pyruvate + NTP in the cytosol. NTP:pyruvate O2-phosphotransferase (EC 2.7.1.40), encoded by OCPOBL_28815.
- H2O + DPG → Phosphate + 2 H+ + 3-Phosphoglycerate in the cytosol. 2,3-bisphospho-D-glycerate 2-phosphohydrolase (EC 5.4.2.11, 3.1.3.13), no gene assigned.
- 2-Phospho-D-glycerate ⇌ 3-Phosphoglycerate in the cytosol. 2-Phospho-D-glycerate 2,3-phosphomutase (EC 5.4.2.12), encoded by OCPOBL_03795.
- beta-D-Glucose + ATP → H+ + ADP + beta-D-Glucose 6-phosphate in the cytosol. ATP:beta-D-glucose 6-phosphotransferase (EC 2.7.1.1, 2.7.1.2), encoded by OCPOBL_00040 or OCPOBL_02520.
- ATP + Sedoheptulose7-phosphate → H+ + ADP + Sedoheptulose 1,7-bisphosphate in the cytosol. ATP:Sedoheptulose 7-phosphate 1-phosphotransferase (EC 2.7.1.11), encoded by OCPOBL_20370 or OCPOBL_22900.
- ATP + D-Tagatose 6-phosphate → H+ + ADP + D-Tagatose 1,6-biphosphate in the cytosol. ATP:D-tagatose-6-phosphate 1-phosphotransferase (EC 2.7.1.11), encoded by OCPOBL_17685 or OCPOBL_20370 or OCPOBL_22900.
- 3-Phospho-D-erythronate ⇌ H2O + Phosphoenol-4-deoxy-3-tetrulosonate in the cytosol. 3-Phospho-D-erythronate hydro-lyase (EC 4.2.1.11), encoded by OCPOBL_03835.
- ATP + ALPHA-D-GLUCOSE → H+ + ADP + 6-O-phosphonato-alpha-D-glucopyranose in the cytosol. ATP:alpha-D-glucose 6-phosphotransferase (EC 2.7.1.1, 2.7.1.2), encoded by OCPOBL_00040 or OCPOBL_02520.
- 6-O-phosphonato-alpha-D-glucopyranose ⇌ 6-O-phosphonato-beta-D-fructofuranose in the cytosol. alpha-D-Glucose 6-phosphate ketol-isomerase (EC 5.3.1.9), encoded by OCPOBL_16605 or OCPOBL_20340.
- ATP + 6-O-phosphonato-beta-D-fructofuranose → H+ + ADP + 1,6-di-O-phosphonato-beta-D-fructofuranose in the cytosol. ATP:D-fructose-6-phosphate 1-phosphotransferase (EC 2.7.1.11), encoded by OCPOBL_20370 or OCPOBL_22900.

Genes: OCPOBL_28815, OCPOBL_00040, OCPOBL_02520, OCPOBL_03835, OCPOBL_20370, OCPOBL_22900, OCPOBL_16605, OCPOBL_20340, OCPOBL_03765, OCPOBL_03755, OCPOBL_10280, OCPOBL_11125, OCPOBL_14685, OCPOBL_21585, OCPOBL_03760, OCPOBL_03795, OCPOBL_17685